# Nitrogen cycle - Corynebacterium lizhenjunii
KEGG pathway cliz01310
Organism: Corynebacterium lizhenjunii (Prokaryotes > Bacteria > Actinomycetota > Corynebacterium)
The steps and any description are KEGG's general ones. This genome's genes are matched to them by orthology.
Class: Pathway map

[Denitrification, nitrate => nitrogen (module M00529, partly present)]
(1) Nitrate => Nitrite. Nitrite + Acceptor + H2O <=> Nitrate + Reduced acceptor (R00798, EC 1.7.99.-). Catalysed by nitrate reductase / nitrite oxidoreductase, alpha subunit: G7Y31_04645; nitrate reductase / nitrite oxidoreductase, beta subunit: narH (G7Y31_04640); nitrate reductase gamma subunit: narI (G7Y31_04630).
(2) Nitrite => Nitric oxide. Nitric oxide + H2O + Ferricytochrome c <=> Nitrite + Ferrocytochrome c + H+ (R00783, EC 1.7.2.1). Catalysed by nitrite reductase (NO-forming): G7Y31_04625. Alternatively: Nitric oxide + H2O + Oxidized azurin <=> Nitrite + Reduced azurin + H+ (R00785, EC 1.7.2.1). Catalysed by nitrite reductase (NO-forming): G7Y31_04625.
(3) Nitric oxide => Nitrous oxide. Reaction R00294. No gene is listed for this step.
(4) Nitrous oxide => Nitrogen. Reaction R02804. No gene is listed for this step.

[Further reactions]
  Nitrate => Nitrite. Nitrate + Hydroquinone <=> Nitrite + Quinone + H2O (R09497, EC 1.7.5.1). Catalysed by nitrate reductase / nitrite oxidoreductase, alpha subunit: G7Y31_04645; nitrate reductase / nitrite oxidoreductase, beta subunit: narH; nitrate reductase gamma subunit: narI.
